One subsystem of reconC (resendislab/Modeling_Heterogeneity_Cancer_Metabolism_MICOM), a genome-scale metabolic model of Homo sapiens: 9 reactions and 20 genes.

- ATP(4-) + coenzyme A(4-) + acetate => AMP(2-) + diphosphate(3-) + acetyl-CoA(4-) in the cytoplasm. acetyl-CoA synthetase (EC 6.2.1.1), encoded by ACSS2 or AACS. PMID 10843999, 12623130.
- 2-phosphonato-D-glycerate(3-) <=> water + phosphoenolpyruvate in the cytoplasm. enolase (EC 4.2.1.11), encoded by ENO1 or ENO3 or ENO3 or ENO2. PMID 5939, 6626557.
- proton + UDP(3-) + phosphoenolpyruvate => pyruvate + UTP(4-) in the cytoplasm. UTP:pyruvate O2-phosphotransferase EC:2.7.1.40, encoded by PKLR. PMID 1009117, 7154942.
- proton + phosphoenolpyruvate + dADP(3-) => pyruvate + dATP(4-) in the cytoplasm. dATP:pyruvate O2-phosphotransferase Purine metabolism EC:2.7.1.40, encoded by PKLR. PMID 1009117, 7154942.
- hydrogenphosphate + NAD(1-) + glyceraldehyde 3-phosphate(2-) <=> proton + NADH(2-) + 3-phosphonato-D-glyceroyl phosphate(4-) in the cytoplasm. glyceraldehyde-3-phosphate dehydrogenase (EC 1.2.1.12), encoded by GAPDHS or GAPDH. PMID 10714828. SMP. Same reaction as GAPDH, but localied to spermatids. NOTE: I think "glyceroyl" in this and many other reactions should be "glycerol". There are "glyceroyl" compounds, but I don't think that is what is intended here.
- ATP(4-) + 3-phosphonato-D-glycerate(3-) <=> ADP(3-) + 3-phosphonato-D-glyceroyl phosphate(4-) in the cytoplasm. phosphoglycerate kinase (EC 2.7.2.3), encoded by PGK1 or PGK2.
- coenzyme A(4-) + NAD(1-) + pyruvate => carbon dioxide + NADH(2-) + acetyl-CoA(4-) in the mitochondrion. pyruvate dehydrogenase (EC 2.3.1.12), encoded by (PDHX and DLAT and DLD and PDHA1 and PDHB) or (PDHX and DLAT and DLD and PDHA2 and PDHB). PMID 12372595, 16436377. 12372595 - expression; 16436377 - biochemical, tissue-specific
- D-glucopyranose 6-phosphate(2-) <=> D-fructose 6-phosphate(2-) in the cytoplasm. glucose-6-phosphate isomerase (EC 5.3.1.9), encoded by GPI. PMID 19064002, 2241164, 8530082.
- 2-phosphonato-D-glycerate(3-) <=> 3-phosphonato-D-glycerate(3-) in the cytoplasm. phosphoglycerate mutase (EC 5.4.2.1), encoded by BPGM or PGAM1 or PGAM2. PMID 254224, 28245076, 28245077.

Subsystem: Glycolysis/gluconeogenesis